# Cardiolipin Biosynthesis CL(8:0/11:0/i-17:0/18:0) (SMP0667860)

Organism: Rattus norvegicus
Category: Metabolite Pathway / Metabolic
Propagated by homology from SMP0226910

## Summary
Cardiolipin (CL) is an important component of the inner mitochondrial membrane where it constitutes about 20% of the total lipid composition. It is essential for the optimal function of numerous enzymes that are involved in mitochondrial energy metabolism (Wikipedia). Cardiolipin biosynthesis occurs mainly in the mitochondria, but there also exists an alternative synthesis route for CDP-diacylglycerol that takes place in the endoplasmic reticulum. This second route may supplement this pathway. All membrane-localized enzymes are coloured dark green in the image. First, dihydroxyacetone phosphate (or glycerone phosphate) from glycolysis is used by the cytosolic enzyme glycerol-3-phosphate dehydrogenase [NAD(+)] to synthesize sn-glycerol 3-phosphate. Second, the mitochondrial outer membrane enzyme glycerol-3-phosphate acyltransferase esterifies an acyl-group to the sn-1 position of sn-glycerol 3-phosphate to form 1-acyl-sn-glycerol 3-phosphate (lysophosphatidic acid or LPA). Third, the enzyme 1-acyl-sn-glycerol-3-phosphate acyltransferase converts LPA into phosphatidic acid (PA or 1,2-diacyl-sn-glycerol 3-phosphate) by esterifying an acyl-group to the sn-2 position of the glycerol backbone. PA is then transferred to the inner mitochondrial membrane to continue cardiolipin synthesis. Fourth, magnesium-dependent phosphatidate cytidylyltransferase catalyzes the conversion of PA into CDP-diacylglycerol. Fifth, CDP-diacylglycerol--glycerol-3-phosphate 3-phosphatidyltransferase synthesizes phosphatidylglycerophosphate (PGP). Sixth, phosphatidylglycerophosphatase and protein-tyrosine phosphatase dephosphorylates PGP to form phosphatidylglycerol (PG). Last, cardiolipin synthase catalyzes the synthesis of cardiolipin by transferring a phosphatidyl group from a second CDP-diacylglycerol to PG. It requires a divalent metal cation cofactor.

## References
PMID 15057822, PMID 22673903, PMID 15489334, PMID 15632090